Cardiolipin Biosynthesis CL(16:0/16:0/18:1(9Z)/20:4(8Z,11Z,14Z,17Z)) (SMP0098267, PW099290)

Organism: Drosophila melanogaster
Category: Metabolic

Steps:
1. NADH + Dihydroxyacetone phosphate + Hydrogen Ion => NAD + Glycerol 3-phosphate; catalysed by Glycerol-3-phosphate dehydrogenase [NAD(+)], cytoplasmic (Gpdh)
2. Palmityl-CoA + Glycerol 3-phosphate => Coenzyme A + LPA(16:0/0:0); catalysed by BcDNA.GH07066 (mino)
3. Palmityl-CoA + LPA(16:0/0:0) => Coenzyme A + PA(16:0/16:0); catalysed by 1-acyl-sn-glycerol-3-phosphate acyltransferase (Agpat1)
4. Transport: PA(16:0/16:0) [Mitochondrial Outer Membrane] => PA(16:0/16:0) [Mitochondrial Inner Membrane]
5. Cytidine triphosphate + PA(16:0/16:0) => Pyrophosphate + CDP-DG(16:0/16:0); catalysed by Phosphatidate cytidylyltransferase (CdsA-RA); EC 2.7.7.41
6. Glycerol 3-phosphate + CDP-DG(16:0/16:0) => Cytidine monophosphate + PGP(16:0/16:0); catalysed by CDP-diacylglycerol--glycerol-3-phosphate 3-phosphatidyltransferase (PL D); EC 2.7.8.5
7. Water + PGP(16:0/16:0) => PG(16:0/16:0) + Phosphate; catalysed by Phosphatidylglycerophosphatase and protein-tyrosine phosphatase 1 (PTPMT1)
8. PG(16:0/16:0) + CDP-DG(18:1(9Z)/20:4(8Z,11Z,14Z,17Z)) => Cytidine monophosphate + CL(16:0/16:0/18:1(9Z)/20:4(8Z,11Z,14Z,17Z)); catalysed by Probable cardiolipin synthase (CMP-forming) (CLS)

Linked pathways:
Glycolysis via Dihydroxyacetone phosphate

Proteins:
Phosphatidate cytidylyltransferase (CdsA-RA, B6IDT4); BcDNA.GH07066 (mino, Q9Y137); 1-acyl-sn-glycerol-3-phosphate acyltransferase (Agpat1, Q9VYJ4); Glycerol-3-phosphate dehydrogenase [NAD(+)], cytoplasmic (Gpdh, Q9VML0); CDP-diacylglycerol--glycerol-3-phosphate 3-phosphatidyltransferase (PL D, Q9VE36); Phosphatidylglycerophosphatase and protein-tyrosine phosphatase 1 (PTPMT1, Q9VCI6); Probable cardiolipin synthase (CMP-forming) (CLS, Q9VBN4)

Metabolites:
CDP-DG(16:0/16:0); CDP-DG(18:1(9Z)/20:4(8Z,11Z,14Z,17Z)); CL(16:0/16:0/18:1(9Z)/20:4(8Z,11Z,14Z,17Z)); Coenzyme A; Cytidine monophosphate; Cytidine triphosphate; Dihydroxyacetone phosphate; Glycerol 3-phosphate; Hydrogen Ion; LPA(16:0/0:0); NAD; NADH; PA(16:0/16:0); PG(16:0/16:0); PGP(16:0/16:0); Palmityl-CoA; Phosphate; Pyrophosphate; Water

Summary:
Cardiolipin (CL) is an important component of the inner mitochondrial membrane where it constitutes about 20% of the total lipid composition. It is essential for the optimal function of numerous enzymes that are involved in mitochondrial energy metabolism (Wikipedia). Cardiolipin biosynthesis occurs mainly in the mitochondria, but there also exists an alternative synthesis route for CDP-diacylglycerol that takes place in the endoplasmic reticulum. This second route may supplement this pathway. All membrane-localized enzymes are coloured dark green in the image. First, dihydroxyacetone phosphate (or glycerone phosphate) from glycolysis is used by the cytosolic enzyme glycerol-3-phosphate dehydrogenase [NAD(+)] to synthesize sn-glycerol 3-phosphate. Second, the mitochondrial outer membrane enzyme glycerol-3-phosphate acyltransferase esterifies an acyl-group to the sn-1 position of sn-glycerol 3-phosphate to form 1-acyl-sn-glycerol 3-phosphate (lysophosphatidic acid or LPA). Third, the enzyme 1-acyl-sn-glycerol-3-phosphate acyltransferase converts LPA into phosphatidic acid (PA or 1,2-diacyl-sn-glycerol 3-phosphate) by esterifying an acyl-group to the sn-2 position of the glycerol backbone. PA is then transferred to the inner mitochondrial membrane to continue cardiolipin synthesis. Fourth, magnesium-dependent phosphatidate cytidylyltransferase catalyzes the conversion of PA into CDP-diacylglycerol. Fifth, CDP-diacylglycerol--glycerol-3-phosphate 3-phosphatidyltransferase synthesizes phosphatidylglycerophosphate (PGP). Sixth, phosphatidylglycerophosphatase and protein-tyrosine phosphatase dephosphorylates PGP to form phosphatidylglycerol (PG). Last, cardiolipin synthase catalyzes the synthesis of cardiolipin by transferring a phosphatidyl group from a second CDP-diacylglycerol to PG. It requires a divalent metal cation cofactor.